359786.13 (emmamglass/PATHGENN): genome-scale metabolic model of Staphylococcus aureus subsp. aureus JH9
File 359786.13.sbml in the GitHub repository emmamglass/PATHGENN.

The model has 1172 reactions, 1224 metabolites and 894 genes. Metabolites by compartment: cytosol 1174, extracellular 50.
The model file names no subsystems; reactions are grouped by the subsystem or pathway that their identifiers have in BiGG, VMH, KEGG or MetaCyc, so a group may be only a fragment of its pathway.

Subsystems (reactions, genes):
- Reactions with no subsystem: 101, 128
- Purine metabolism: 80, 78
- Pyrimidine metabolism: 70, 56
- Exchange and demand reactions: 51, 0
- Transport: 44, 0
- Fatty acid biosynthesis: 40, 17
- Arginine and proline metabolism: 33, 42
- Glycolysis / Gluconeogenesis: 31, 56
- Glycine, serine and threonine metabolism: 28, 33
- Cysteine and methionine metabolism: 24, 26
- Ubiquinone and other terpenoid-quinone biosynthesis: 22, 21
- Porphyrin and chlorophyll metabolism: 22, 31
- Pentose phosphate pathway: 21, 32
- Metabolism of xenobiotics by cytochrome P450: 20, 5
- Phenylalanine, tyrosine and tryptophan biosynthesis: 19, 24
- Fatty acid elongation: 19, 5
- Alanine, aspartate and glutamate metabolism: 18, 23
- Amino sugar and nucleotide sugar metabolism: 18, 23
- Folate biosynthesis: 17, 15
- Glycerophospholipid metabolism: 16, 21
- Valine, leucine and isoleucine biosynthesis: 16, 10
- Histidine metabolism: 15, 18
- Pyruvate metabolism: 14, 28
- Valine, leucine and isoleucine degradation: 14, 11
- Nicotinate and nicotinamide metabolism: 14, 17
- One carbon pool by folate: 13, 11
- Starch and sucrose metabolism: 13, 16
- Galactose metabolism: 13, 21
- Pantothenate and CoA biosynthesis: 13, 14
- Citrate cycle (TCA cycle): 12, 15
- Terpenoid backbone biosynthesis: 12, 11
- Phenylalanine metabolism: 12, 20
- Methane metabolism: 11, 12
- Tryptophan metabolism: 11, 14
- Lysine biosynthesis: 11, 17
- Drug metabolism - other enzymes: 10, 10
- Riboflavin metabolism: 10, 15
- Fructose and mannose metabolism: 9, 16
- Pentose and glucuronate interconversions: 9, 13
- Glycerolipid metabolism: 9, 18
- Thiamine metabolism: 9, 12
- Glutathione metabolism: 8, 6
- Benzoate degradation: 8, 10
- Selenocompound metabolism: 7, 23
- Glyoxylate and dicarboxylate metabolism: 7, 18
- Fatty Acid Degradation: 7, 13
- Peptidoglycan biosynthesis: 7, 10
- Propanoate metabolism: 7, 10
- Vitamin B6 metabolism: 7, 8
- Butanoate metabolism: 6, 5
- Biotin metabolism: 6, 6
- Glucosinolate biosynthesis: 6, 1
- Limonene and pinene degradation: 6, 10
- Sulfur metabolism: 5, 9
- beta-Alanine metabolism: 5, 7
- D-Alanine metabolism: 4, 8
- Ascorbate and aldarate metabolism: 4, 12
- Streptomycin biosynthesis: 4, 12
- Chloroalkane and chloroalkene degradation: 4, 8
- Drug metabolism - cytochrome P450: 4, 5
- Aminobenzoate degradation: 4, 5
- Nitrogen metabolism: 4, 13
- Primary bile acid biosynthesis: 4, 1
- Nitrotoluene degradation: 4, 2
- Chlorocyclohexane and chlorobenzene degradation: 3, 6
- Taurine and hypotaurine metabolism: 3, 4
- Inositol phosphate metabolism: 3, 4
- Carotenoid biosynthesis: 3, 2
- Tyrosine metabolism: 3, 6
- Cyanoamino acid metabolism: 3, 2
- D-Glutamine and D-glutamate metabolism: 3, 4
- alpha-Linolenic acid metabolism: 3, 1
- Xylene degradation: 3, 3
- D-Arginine and D-ornithine metabolism: 3, 2
- Styrene degradation: 3, 5
- staphyloxanthin biosynthesis: 3, 1
- molybdenum cofactor biosynthesis: 2, 4
- Arachidonic acid metabolism: 2, 2
- Caprolactam degradation: 2, 6
- Carbon fixation in photosynthetic organisms: 2, 4
- Lipoic acid metabolism: 2, 4
- Naphthalene degradation: 2, 4
- Phenylpropanoid biosynthesis: 2, 2
- Aminoacyl-tRNA biosynthesis: 2, 3
- Ether lipid metabolism: 2, 3
- Sphingolipid metabolism: 2, 2
- Geraniol degradation: 2, 1
- Lipopolysaccharide biosynthesis: 2, 2
- capsaicin biosynthesis: 2, 0
- Carbon fixation pathways in prokaryotes: 1, 2
- pyruvate fermentation to acetate and lactate I: 1, 5
- superpathway of cytosolic glycolysis (plants), pyruvate dehydrogenase and TCA cycle: 1, 4
- fatty acid beta-oxidation II (peroxisome): 1, 1
- Steroid biosynthesis: 1, 1
- Retinol metabolism: 1, 3
- Biosynthesis of ansamycins: 1, 2
- Polyketide sugar unit biosynthesis: 1, 1
- superpathway of seleno-compound metabolism: 1, 3
- glycerol degradation V: 1, 5
- beta-alanine biosynthesis II: 1, 3
- Synthesis and degradation of ketone bodies: 1, 1
- ribose phosphorylation: 1, 1
- citrate lyase activation: 1, 1
- Penicillin and cephalosporin biosynthesis: 1, 1
- trehalose degradation I (low osmolarity): 1, 1
- Steroid hormone biosynthesis: 1, 1
- C5-Branched dibasic acid metabolism: 1, 2
- Ethylbenzene degradation: 1, 1
- Biosynthesis of unsaturated fatty acids: 1, 4
- Lysine degradation: 1, 1
- base-degraded thiamine salvage: 1, 1
- unsaturated, even numbered fatty acid beta-oxidation: 1, 1
- Butirosin and neomycin biosynthesis: 1, 3
- N-Glycan biosynthesis: 1, 1
- 4-hydroxyphenylacetate degradation: 1, 1
- Steroid degradation: 1, 1
- enterobacterial common antigen biosynthesis: 1, 1
- Phosphonate and phosphinate metabolism: 1, 1
- poly(ribitol phosphate) wall teichoic acid biosynthesis I (B. subtilis): 1, 0
- nitrate reduction I (denitrification): 1, 0
- L-lysine biosynthesis I: 1, 0
- rubber biosynthesis: 1, 0
- iron reduction and absorption: 1, 0
- nitrate reduction II (assimilatory): 1, 0
- hydrogen production I: 1, 0
- superpathway of fatty acid biosynthesis initiation (E. coli): 1, 0
- nitrite-dependent anaerobic methane oxidation: 1, 0

Biomass reaction Biomass Reaction: 0.4 Protein biosynthesis + 0.15 RNA transcription + 0.05 DNA replication + 0.05 Lipid + 0.2 Cell Wall polymer + 0.2 Cofactor Pool + 20 H2O + 20 ATP => Biomass + 20 ADP + 20 Phosphate